carveme_com (YunliEricHsieh/IMIC): Reactions with no subsystem (part 12 of 64)
Organism: an organism or community that the file does not name
20797 reactions and 10497 genes.

reaction | equation | compartment | EC | gene rule | PMID
MNXR145703_c8_r | MNXM1105857 → MNXM1106057 | cytosol_8 | - | HLX50_20750 | -
MNXR145703_c8 | MNXM1106057 → MNXM1105857 | cytosol_8 | - | HLX50_11110 | -
MNXR103114_c8 | MNXM3 + MNXM9 → MNXM11 + MNXM40333 | cytosol_8 | - | HLX50_08440 | -
MNXR146314_c8 | MNXM40333 + MNXM741334 → H2O + MNXM729076 + MNXM735047 | cytosol_8 | - | HLX50_06915 or HLX50_21140 | -
MNXR101940_c8 | MNXM3 + MNXM735047 → MNXM40333 + MNXM286 | cytosol_8 | - | HLX50_09520 or (HLX50_07475 and HLX50_09520) or (HLX50_07475 and HLX50_12110) or (HLX50_09520 and HLX50_14695 and HLX50_20730) or (HLX50_12110 and HLX50_14695 and HLX50_20730) | -
MNXR97173_c8 | H2O + MNXM286 → MNXM1 + MNXM11 + MNXM432 | cytosol_8 | - | HLX50_06920 | -
MNXR162567_c8 | MNXM1 + MNXM738702 + MNXM1091873 → MNXM5 + MNXM1092429 | cytosol_8 | - | HLX50_10105 | -
MNXR162534_c8 | MNXM1092429 → H2O + MNXM1092831 | cytosol_8 | - | HLX50_06460 | -
MNXR156112_c8_r | H2O + MNXM1092831 → MNXM1091781 | cytosol_8 | - | none (spontaneous) | -
MNXR156112_c8 | MNXM1091781 → H2O + MNXM1092831 | cytosol_8 | - | HLX50_22355 | -
MNXR162534_c8_r | H2O + MNXM1092831 → MNXM1092429 | cytosol_8 | - | HLX50_10105 | -
MNXR162558_c8 | H2O + MNXM1092429 → MNXM1 + MNXM727276 + MNXM1092430 | cytosol_8 | - | HLX50_06460 | -
MNXR154382_c8 | MNXM727276 + MNXM3 + MNXM1092430 → MNXM11 + MNXM728294 + MNXM1092429 | cytosol_8 | - | HLX50_20295 | -
MNXR162567_c8_r | MNXM5 + MNXM1092429 → MNXM1 + MNXM738702 + MNXM1091873 | cytosol_8 | - | HLX50_10105 | -
MNXR188800_c8 | MNXM1 + MNXM738702 + MNXM1104695 → MNXM5 + MNXM4926 | cytosol_8 | - | HLX50_10105 | -
MNXR162544_c8 | H2O + MNXM4926 → MNXM1 + MNXM727276 + MNXM1092442 | cytosol_8 | - | HLX50_06460 | -
MNXR154383_c8 | MNXM727276 + MNXM3 + MNXM1092442 → MNXM11 + MNXM728294 + MNXM4926 | cytosol_8 | - | HLX50_20295 | -
MNXR188800_c8_r | MNXM5 + MNXM4926 → MNXM1 + MNXM738702 + MNXM1104695 | cytosol_8 | - | HLX50_10105 | -
MNXR162568_c8 | MNXM1 + MNXM738702 + MNXM1091872 → MNXM5 + MNXM6020 | cytosol_8 | - | HLX50_10105 | -
MNXR95711_c8_r | MNXM5 + MNXM89612 → MNXM1 + MNXM738702 + MNXM435 | cytosol_8 | - | - | -
MNXR162569_c8 | MNXM1 + MNXM738702 + MNXM1091871 → MNXM5 + MNXM1092440 | cytosol_8 | - | HLX50_10105 | -
MNXR162546_c8 | H2O + MNXM1092440 → MNXM1 + MNXM727276 + MNXM1092441 | cytosol_8 | - | HLX50_06460 | -
MNXR154385_c8 | MNXM727276 + MNXM3 + MNXM1092441 → MNXM11 + MNXM728294 + MNXM1092440 | cytosol_8 | - | HLX50_20295 | -
MNXR162569_c8_r | MNXM5 + MNXM1092440 → MNXM1 + MNXM738702 + MNXM1091871 | cytosol_8 | - | HLX50_10105 | -
MNXR159073_c8 | MNXM727276 + MNXM1091871 → MNXM1104266 + MNXM1105051 | cytosol_8 | - | HLX50_07235 or HLX50_22625 | -
MNXR188722_c8 | MNXM1104266 + MNXM118 → MNXM1 + MNXM727276 + MNXM1153 | cytosol_8 | - | HLX50_19120 | -
MNXR95900_c8 | MNXM735438 + H2O + MNXM1153 → MNXM732620 + MNXM729302 + MNXM1527 | cytosol_8 | - | HLX50_04540 | -
MNXR101805_c8 | MNXM8 + H2O + MNXM1527 → 2 MNXM1 + MNXM10 + MNXM2083 | cytosol_8 | - | none (spontaneous) | -
MNXR188802_c8 | MNXM1 + MNXM738702 + MNXM1103776 → MNXM5 + MNXM162724 | cytosol_8 | - | HLX50_10105 | -
MNXR162547_c8 | H2O + MNXM162724 → MNXM1 + MNXM727276 + MNXM1092471 | cytosol_8 | - | HLX50_06460 | -
MNXR154386_c8 | MNXM727276 + MNXM3 + MNXM1092471 → MNXM11 + MNXM728294 + MNXM162724 | cytosol_8 | - | HLX50_20295 | -
MNXR188802_c8_r | MNXM5 + MNXM162724 → MNXM1 + MNXM738702 + MNXM1103776 | cytosol_8 | - | HLX50_10105 | -
MNXR190503_c8 | MNXM727276 + MNXM1103776 → MNXM1104266 + MNXM1104435 | cytosol_8 | - | HLX50_22460 | -
MNXR188826_c8 | MNXM1104266 + MNXM737787 → MNXM727276 + MNXM418 | cytosol_8 | - | HLX50_04270 or HLX50_22380 | -
MNXR152862_c8 | MNXM418 + MNXM741486 → MNXM26 + MNXM732923 | cytosol_8 | - | HLX50_20295 | -
MNXR152930_c8_r | MNXM1 + MNXM26 + MNXM319 → MNXM739518 + MNXM738068 | cytosol_8 | - | - | -
MNXR96994_c8 | H2O + MNXM738068 → MNXM729302 + MNXM23 + MNXM124865 | cytosol_8 | - | HLX50_03290 or HLX50_13830 | -
MNXR97007_c8 | MNXM418 + MNXM124865 → MNXM1 + MNXM26 + MNXM738068 | cytosol_8 | - | HLX50_17215 or (HLX50_02375 and HLX50_02380) | -
MNXR162570_c8 | MNXM1 + MNXM738702 + MNXM1091869 → MNXM5 + MNXM1092469 | cytosol_8 | - | HLX50_10105 | -
MNXR162549_c8 | H2O + MNXM1092469 → MNXM1 + MNXM727276 + MNXM1092470 | cytosol_8 | - | HLX50_06460 | -
MNXR154388_c8 | MNXM727276 + MNXM3 + MNXM1092470 → MNXM11 + MNXM728294 + MNXM1092469 | cytosol_8 | - | HLX50_20295 | -
MNXR162570_c8_r | MNXM5 + MNXM1092469 → MNXM1 + MNXM738702 + MNXM1091869 | cytosol_8 | - | HLX50_10105 | -
MNXR159067_c8 | MNXM727276 + MNXM1091869 → MNXM1104266 + MNXM1092828 | cytosol_8 | - | HLX50_12035 | -
MNXR153841_c8 | MNXM1092828 → MNXM1104661 | cytosol_8 | - | - | -
MNXR153439_c8_r | H2O + MNXM1104661 → MNXM1104711 | cytosol_8 | - | HLX50_21315 | -
MNXR153439_c8 | MNXM1104711 → H2O + MNXM1104661 | cytosol_8 | - | HLX50_19530 or HLX50_23205 | -
MNXR188205_c8 | MNXM8 + MNXM1104711 → MNXM1 + MNXM10 + MNXM1104695 | cytosol_8 | - | HLX50_06460 | -
MNXR162571_c8 | MNXM1 + MNXM738702 + MNXM1091917 → MNXM5 + MNXM6018 | cytosol_8 | - | HLX50_10105 | -
MNXR100098_c8_r | MNXM5 + 2 MNXM490899 → MNXM1 + MNXM738702 + MNXM729383 | cytosol_8 | - | HLX50_09930 or HLX50_12185 or HLX50_12190 | -
MNXR162572_c8 | MNXM1 + MNXM738702 + MNXM1091880 → MNXM5 + MNXM1092467 | cytosol_8 | - | HLX50_10105 | -
MNXR162550_c8 | H2O + MNXM1092467 → MNXM1 + MNXM727276 + MNXM1092468 | cytosol_8 | - | HLX50_06460 | -
MNXR154389_c8 | MNXM727276 + MNXM3 + MNXM1092468 → MNXM11 + MNXM728294 + MNXM1092467 | cytosol_8 | - | HLX50_20295 | -
MNXR162572_c8_r | MNXM5 + MNXM1092467 → MNXM1 + MNXM738702 + MNXM1091880 | cytosol_8 | - | HLX50_10105 | -
MNXR159072_c8 | MNXM727276 + MNXM1091880 → MNXM1104266 + MNXM1092822 | cytosol_8 | - | HLX50_21315 | -
MNXR153842_c8 | MNXM1092822 → MNXM1092821 | cytosol_8 | - | - | -
MNXR156111_c8_r | H2O + MNXM1092821 → MNXM1091775 | cytosol_8 | - | HLX50_10780 | -
MNXR156111_c8 | MNXM1091775 → H2O + MNXM1092821 | cytosol_8 | - | HLX50_05380 or HLX50_09930 | -
MNXR158026_c8 | MNXM8 + MNXM1091775 → MNXM1 + MNXM10 + MNXM1091871 | cytosol_8 | - | HLX50_09930 or HLX50_22870 | -
MNXR188804_c8 | MNXM1 + MNXM738702 + MNXM1104699 → MNXM5 + MNXM4929 | cytosol_8 | - | HLX50_10105 | -
MNXR162527_c8 | MNXM4929 → H2O + MNXM1104717 | cytosol_8 | - | HLX50_06460 | -
MNXR153431_c8_r | H2O + MNXM1104717 → MNXM1104721 | cytosol_8 | - | HLX50_09930 or HLX50_22870 | -
MNXR153431_c8 | MNXM1104721 → H2O + MNXM1104717 | cytosol_8 | - | HLX50_09930 or HLX50_22870 | -
MNXR162527_c8_r | H2O + MNXM1104717 → MNXM4929 | cytosol_8 | - | HLX50_10105 | -
MNXR162553_c8 | H2O + MNXM4929 → MNXM1 + MNXM727276 + MNXM1092447 | cytosol_8 | - | HLX50_06460 | -
MNXR154393_c8 | MNXM727276 + MNXM3 + MNXM1092447 → MNXM11 + MNXM728294 + MNXM4929 | cytosol_8 | - | HLX50_20295 | -
MNXR188804_c8_r | MNXM5 + MNXM4929 → MNXM1 + MNXM738702 + MNXM1104699 | cytosol_8 | - | HLX50_10105 | -
MNXR152737_c8 | MNXM727276 + MNXM1104699 → MNXM1104266 + MNXM1104300 | cytosol_8 | - | none (spontaneous) | -
MNXR105195_c8 | MNXM1104266 + MNXM1106156 → MNXM727276 + MNXM147794 | cytosol_8 | - | HLX50_17400 | -
MNXR105195_c8_r | MNXM727276 + MNXM147794 → MNXM1104266 + MNXM1106156 | cytosol_8 | - | - | -
MNXR190507_c8_r | MNXM1104266 + MNXM1106160 → MNXM727276 + MNXM1104572 | cytosol_8 | - | HLX50_07205 | -
MNXR190507_c8 | MNXM727276 + MNXM1104572 → MNXM1104266 + MNXM1106160 | cytosol_8 | - | - | -
MNXR157846_c8_r | MNXM1104266 + MNXM1093064 → MNXM727276 + MNXM1092868 | cytosol_8 | - | HLX50_22570 | -
MNXR190505_c8 | MNXM727276 + MNXM1104713 → MNXM1104266 + MNXM1104283 | cytosol_8 | - | (HLX50_04220 and HLX50_06030 and HLX50_11070) or (HLX50_06030 and HLX50_06035 and HLX50_11070) | -
MNXR145929_c8_r | MNXM1104266 + MNXM1277 → MNXM727276 + MNXM730606 | cytosol_8 | - | HLX50_04925 or HLX50_23140 | -
MNXR190498_c8 | MNXM727276 + MNXM1093448 → MNXM1104266 + MNXM1103616 | cytosol_8 | - | - | -
MNXR188880_c8_r | MNXM25 + MNXM1104266 → MNXM1104774 + MNXM26 | cytosol_8 | - | HLX50_22890 | -
MNXR104614_c8 | 4 MNXM1 + MNXM217 + MNXM1104774 → MNXM25 + MNXM732898 | cytosol_8 | - | HLX50_22460 | -
MNXR104614_c8_r | MNXM25 + MNXM732898 → 4 MNXM1 + MNXM217 + MNXM1104774 | cytosol_8 | - | none (spontaneous) | -
MNXR104615_c8 | MNXM164 + MNXM1104774 → MNXM25 + MNXM1104715 | cytosol_8 | - | HLX50_04360 or (HLX50_02105 and HLX50_04360) | -
MNXR104615_c8_r | MNXM25 + MNXM1104715 → MNXM164 + MNXM1104774 | cytosol_8 | - | - | -
MNXR96324_c8_r | MNXM1104774 + MNXM732898 → 4 MNXM1 + MNXM727276 + MNXM726805 | cytosol_8 | - | HLX50_04585 or HLX50_20690 | -
MNXR162573_c8 | MNXM1 + MNXM738702 + MNXM1091891 → MNXM5 + MNXM1092446 | cytosol_8 | - | HLX50_10105 | -
MNXR162540_c8 | MNXM1092446 → H2O + MNXM1093195 | cytosol_8 | - | HLX50_06460 | -
MNXR162540_c8_r | H2O + MNXM1093195 → MNXM1092446 | cytosol_8 | - | HLX50_10105 | -
MNXR162554_c8 | H2O + MNXM1092446 → MNXM1 + MNXM727276 + MNXM1092445 | cytosol_8 | - | HLX50_06460 | -
MNXR154394_c8 | MNXM727276 + MNXM3 + MNXM1092445 → MNXM11 + MNXM728294 + MNXM1092446 | cytosol_8 | - | HLX50_20295 | -
MNXR162573_c8_r | MNXM5 + MNXM1092446 → MNXM1 + MNXM738702 + MNXM1091891 | cytosol_8 | - | HLX50_10105 | -
MNXR188806_c8 | MNXM1 + MNXM738702 + MNXM1093448 → MNXM5 + MNXM4930 | cytosol_8 | - | HLX50_10105 | -
MNXR162555_c8 | H2O + MNXM4930 → MNXM1 + MNXM727276 + MNXM1092450 | cytosol_8 | - | HLX50_06460 | -
MNXR154395_c8 | MNXM727276 + MNXM3 + MNXM1092450 → MNXM11 + MNXM728294 + MNXM4930 | cytosol_8 | - | HLX50_20295 | -
MNXR152615_c8_r | MNXM740692 + MNXM4930 → MNXM727276 + MNXM725895 | cytosol_8 | - | - | -
MNXR152639_c8 | MNXM725895 → H2O + MNXM728588 | cytosol_8 | - | HLX50_09945 | -
MNXR190557_c8 | MNXM727276 + H2O → 2 MNXM1 + MNXM1103458 + MNXM373 | cytosol_8 | - | HLX50_20295 | -
MNXR162574_c8 | MNXM1 + MNXM738702 + MNXM1091893 → MNXM5 + MNXM1092449 | cytosol_8 | - | HLX50_10105 | -
MNXR162518_c8 | MNXM1092449 → H2O + MNXM1093436 | cytosol_8 | - | HLX50_20300 | -
MNXR162518_c8_r | H2O + MNXM1093436 → MNXM1092449 | cytosol_8 | - | HLX50_20300 | -
MNXR162556_c8 | H2O + MNXM1092449 → MNXM1 + MNXM727276 + MNXM1092448 | cytosol_8 | - | HLX50_06460 | -
MNXR154396_c8 | MNXM727276 + MNXM3 + MNXM1092448 → MNXM11 + MNXM728294 + MNXM1092449 | cytosol_8 | - | HLX50_20295 | -
MNXR162574_c8_r | MNXM5 + MNXM1092449 → MNXM1 + MNXM738702 + MNXM1091893 | cytosol_8 | - | HLX50_10105 | -
MNXR162575_c8 | MNXM1 + MNXM738702 + MNXM1091904 → MNXM5 + MNXM1092454 | cytosol_8 | - | HLX50_10105 | -
MNXR162557_c8 | H2O + MNXM1092454 → MNXM1 + MNXM727276 + MNXM1092453 | cytosol_8 | - | HLX50_06460 | -
MNXR154397_c8 | MNXM727276 + MNXM3 + MNXM1092453 → MNXM11 + MNXM728294 + MNXM1092454 | cytosol_8 | - | HLX50_20295 | -
MNXR162575_c8_r | MNXM5 + MNXM1092454 → MNXM1 + MNXM738702 + MNXM1091904 | cytosol_8 | - | HLX50_10105 | -
MNXR162576_c8 | MNXM1 + MNXM738702 + MNXM1091903 → MNXM5 + MNXM1092452 | cytosol_8 | - | HLX50_19845 or HLX50_24020 or (HLX50_00395 and HLX50_24020) | -
MNXR162559_c8 | H2O + MNXM1092452 → MNXM1 + MNXM727276 + MNXM1092451 | cytosol_8 | - | HLX50_06460 | -
MNXR154398_c8 | MNXM727276 + MNXM3 + MNXM1092451 → MNXM11 + MNXM728294 + MNXM1092452 | cytosol_8 | - | HLX50_20295 | -
MNXR162576_c8_r | MNXM5 + MNXM1092452 → MNXM1 + MNXM738702 + MNXM1091903 | cytosol_8 | - | - | -
MNXR162577_c8 | MNXM1 + MNXM738702 + MNXM1091909 → MNXM5 + MNXM1092464 | cytosol_8 | - | - | -
MNXR162524_c8 | MNXM1092464 → H2O + MNXM1094025 | cytosol_8 | - | HLX50_09930 | -
MNXR162524_c8_r | H2O + MNXM1094025 → MNXM1092464 | cytosol_8 | - | HLX50_09930 | -
MNXR162560_c8 | H2O + MNXM1092464 → MNXM1 + MNXM727276 + MNXM1092463 | cytosol_8 | - | HLX50_10105 | -
MNXR154399_c8 | MNXM727276 + MNXM3 + MNXM1092463 → MNXM11 + MNXM728294 + MNXM1092464 | cytosol_8 | - | HLX50_11870 or HLX50_12520 or HLX50_23800 | -
MNXR162577_c8_r | MNXM5 + MNXM1092464 → MNXM1 + MNXM738702 + MNXM1091909 | cytosol_8 | - | HLX50_04830 or HLX50_23185 | -
MNXR162578_c8 | MNXM1 + MNXM738702 + MNXM1091906 → MNXM5 + MNXM1092458 | cytosol_8 | - | HLX50_06760 or HLX50_09725 or HLX50_14710 or HLX50_22845 or HLX50_23685 or (HLX50_11230 and HLX50_11860) or (HLX50_00165 and HLX50_11230 and HLX50_11860) or (HLX50_06760 and HLX50_11230 and HLX50_11860) or (HLX50_11230 and HLX50_11860 and HLX50_22725) or (HLX50_18610 and HLX50_18615 and HLX50_23685) | -
MNXR162523_c8 | MNXM1092458 → H2O + MNXM1094000 | cytosol_8 | - | HLX50_20300 | -
MNXR162523_c8_r | H2O + MNXM1094000 → MNXM1092458 | cytosol_8 | - | HLX50_20300 | -
MNXR162561_c8 | H2O + MNXM1092458 → MNXM1 + MNXM727276 + MNXM1092457 | cytosol_8 | - | HLX50_10105 | -
MNXR154400_c8 | MNXM727276 + MNXM3 + MNXM1092457 → MNXM11 + MNXM728294 + MNXM1092458 | cytosol_8 | - | HLX50_04140 | -
MNXR162578_c8_r | MNXM5 + MNXM1092458 → MNXM1 + MNXM738702 + MNXM1091906 | cytosol_8 | - | HLX50_06065 | -
MNXR162579_c8 | MNXM1 + MNXM738702 + MNXM1091905 → MNXM5 + MNXM1092456 | cytosol_8 | - | HLX50_06915 or HLX50_21140 | -
MNXR162522_c8 | MNXM1092456 → H2O + MNXM1093996 | cytosol_8 | - | HLX50_20300 | -
MNXR162522_c8_r | H2O + MNXM1093996 → MNXM1092456 | cytosol_8 | - | HLX50_20300 | -
MNXR162562_c8 | H2O + MNXM1092456 → MNXM1 + MNXM727276 + MNXM1092455 | cytosol_8 | - | HLX50_10105 | -
MNXR154401_c8 | MNXM727276 + MNXM3 + MNXM1092455 → MNXM11 + MNXM728294 + MNXM1092456 | cytosol_8 | - | HLX50_05525 | -
MNXR162579_c8_r | MNXM5 + MNXM1092456 → MNXM1 + MNXM738702 + MNXM1091905 | cytosol_8 | - | - | -
MNXR162580_c8 | MNXM1 + MNXM738702 + MNXM1091908 → MNXM5 + MNXM1092462 | cytosol_8 | - | HLX50_06760 or HLX50_09725 or HLX50_14710 or HLX50_22845 or HLX50_23685 or (HLX50_11230 and HLX50_11860) or (HLX50_00165 and HLX50_11230 and HLX50_11860) or (HLX50_06760 and HLX50_11230 and HLX50_11860) or (HLX50_11230 and HLX50_11860 and HLX50_22725) or (HLX50_18610 and HLX50_18615 and HLX50_23685) | -
MNXR162521_c8 | MNXM1092462 → H2O + MNXM1094014 | cytosol_8 | - | HLX50_20300 | -
MNXR162521_c8_r | H2O + MNXM1094014 → MNXM1092462 | cytosol_8 | - | HLX50_20300 | -
MNXR162563_c8 | H2O + MNXM1092462 → MNXM1 + MNXM727276 + MNXM1092461 | cytosol_8 | - | HLX50_10105 | -
MNXR154402_c8 | MNXM727276 + MNXM3 + MNXM1092461 → MNXM11 + MNXM728294 + MNXM1092462 | cytosol_8 | - | HLX50_11870 or HLX50_12520 | -
MNXR162580_c8_r | MNXM5 + MNXM1092462 → MNXM1 + MNXM738702 + MNXM1091908 | cytosol_8 | - | HLX50_19220 or HLX50_20155 or HLX50_21180 | -
MNXR162581_c8 | MNXM1 + MNXM738702 + MNXM1091907 → MNXM5 + MNXM1092460 | cytosol_8 | - | HLX50_06915 or HLX50_21140 | -
MNXR162520_c8 | MNXM1092460 → H2O + MNXM1094012 | cytosol_8 | - | - | -
MNXR162520_c8_r | H2O + MNXM1094012 → MNXM1092460 | cytosol_8 | - | - | -
MNXR162564_c8 | H2O + MNXM1092460 → MNXM1 + MNXM727276 + MNXM1092459 | cytosol_8 | - | HLX50_10105 | -
MNXR154403_c8 | MNXM727276 + MNXM3 + MNXM1092459 → MNXM11 + MNXM728294 + MNXM1092460 | cytosol_8 | - | HLX50_22605 or (HLX50_09190 and HLX50_22605) | -
MNXR162581_c8_r | MNXM5 + MNXM1092460 → MNXM1 + MNXM738702 + MNXM1091907 | cytosol_8 | - | - | -
MNXR162582_c8 | MNXM1 + MNXM738702 + MNXM1091860 → MNXM5 + MNXM1092436 | cytosol_8 | - | HLX50_06760 or HLX50_09725 or HLX50_14710 or HLX50_22845 or HLX50_23685 or (HLX50_11230 and HLX50_11860) or (HLX50_00165 and HLX50_11230 and HLX50_11860) or (HLX50_06760 and HLX50_11230 and HLX50_11860) or (HLX50_11230 and HLX50_11860 and HLX50_22725) or (HLX50_18610 and HLX50_18615 and HLX50_23685) | -
MNXR162526_c8 | MNXM1092436 → H2O + MNXM1091994 | cytosol_8 | - | HLX50_06460 | -
MNXR162526_c8_r | H2O + MNXM1091994 → MNXM1092436 | cytosol_8 | - | HLX50_10105 | -
MNXR162566_c8 | H2O + MNXM1092436 → MNXM1 + MNXM727276 + MNXM1092435 | cytosol_8 | - | HLX50_10105 | -
MNXR154405_c8 | MNXM727276 + MNXM3 + MNXM1092435 → MNXM11 + MNXM728294 + MNXM1092436 | cytosol_8 | - | HLX50_11110 | -
MNXR162582_c8_r | MNXM5 + MNXM1092436 → MNXM1 + MNXM738702 + MNXM1091860 | cytosol_8 | - | HLX50_23955 | -
MNXR188820_c8 | MNXM1 + MNXM3 + MNXM58 → MNXM11 + MNXM1103086 | cytosol_8 | - | HLX50_16310 | -
MNXR190488_c8 | MNXM3 + MNXM1103086 → MNXM1 + MNXM40333 + MNXM1104555 | cytosol_8 | - | HLX50_17060 or HLX50_20430 or HLX50_23650 | -
MNXR145903_c8 | MNXM741334 + MNXM1104555 → 2 MNXM1 + MNXM1103458 + MNXM729076 + MNXM726339 | cytosol_8 | - | HLX50_17040 or HLX50_19075 or (HLX50_02745 and HLX50_02750) or (HLX50_02750 and HLX50_12485) or (HLX50_02750 and HLX50_12485 and HLX50_20965) | -
MNXR162623_c8 | 7 MNXM1 + MNXM1102072 + MNXM414 → MNXM1102167 + MNXM1093701 | cytosol_8 | - | HLX50_19220 or HLX50_20155 or HLX50_21180 | -
MNXR154591_c8 | MNXM1102072 + MNXM1093701 → 8 MNXM1 + MNXM1102167 + MNXM739346 | cytosol_8 | - | - | -
MNXR188836_c8 | MNXM1 + MNXM3 + MNXM2282 → MNXM11 + MNXM1103323 | cytosol_8 | - | HLX50_17090 | -
MNXR190609_c8 | MNXM3 + MNXM1103323 → MNXM1 + MNXM40333 + MNXM1103360 | cytosol_8 | - | - | -
MNXR154426_c8 | MNXM1103360 + MNXM741334 → 2 MNXM1 + MNXM1103458 + MNXM1157 + MNXM729076 | cytosol_8 | - | HLX50_15080 or (HLX50_09955 and HLX50_09960 and HLX50_09965) | -
MNXR146407_c8 | MNXM1 + MNXM3 + MNXM737787 → MNXM11 + MNXM726941 | cytosol_8 | - | HLX50_21190 | -
MNXR104650_c8 | 5 MNXM1 + 3 MNXM738702 + MNXM726339 → 3 MNXM5 + 3 H2O + MNXM124865 | cytosol_8 | - | - | -
MNXR100493_c8 | 2 MNXM735438 + MNXM124865 → 2 MNXM1 + MNXM58 | cytosol_8 | - | HLX50_22870 | -
MNXR104719_c8 | MNXM1 + MNXM737997 → MNXM13 + MNXM732052 | cytosol_8 | - | HLX50_20165 | -
MNXR188922_c8 | MNXM1 + MNXM1101289 + MNXM960 → MNXM11 + MNXM662 | cytosol_8 | - | - | -
MNXR104907_c8 | MNXM3 + MNXM662 → MNXM40333 + MNXM256 | cytosol_8 | - | - | -
MNXR154211_c8_r | MNXM256 + MNXM730606 → MNXM1024 + MNXM148281 | cytosol_8 | - | HLX50_07205 or HLX50_08110 | -
MNXR105294_c8 | MNXM159 + MNXM148281 → MNXM726902 + MNXM256 | cytosol_8 | - | - | -
MNXR102421_c8_r | MNXM75 + MNXM256 → MNXM1705 | cytosol_8 | - | HLX50_01295 or HLX50_17885 | -
MNXR102421_c8 | MNXM1705 → MNXM75 + MNXM256 | cytosol_8 | - | HLX50_19120 | -
MNXR146318_c8 | MNXM40333 + MNXM741333 → H2O + MNXM729075 + MNXM735047 | cytosol_8 | - | HLX50_09725 | -
MNXR96117_c8_r | MNXM40333 + MNXM735047 → MNXM3 + MNXM432 | cytosol_8 | - | HLX50_09440 or HLX50_11265 | -
MNXR95148_c8 | MNXM3 + MNXM740692 + MNXM750 → MNXM11 + MNXM728294 + MNXM90185 | cytosol_8 | - | HLX50_07895 or HLX50_19220 | -
MNXR99125_c8 | H2O + MNXM90185 → MNXM1 + MNXM740692 + MNXM750 | cytosol_8 | - | HLX50_06460 | -
MNXR163018_c8 | MNXM1 + 2 MNXM738702 + MNXM1094296 → 2 MNXM5 + H2O + MNXM1091955 | cytosol_8 | - | HLX50_09160 or HLX50_09725 or HLX50_14710 or HLX50_22725 or (HLX50_00165 and HLX50_09160) or (HLX50_06760 and HLX50_09160) or (HLX50_09160 and HLX50_14710) | -
MNXR163016_c8 | MNXM1091955 + MNXM1094297 → H2O + MNXM107 + MNXM1091744 | cytosol_8 | - | - | -
MNXR145320_c8_r | MNXM5 + MNXM1202 → MNXM1 + MNXM738702 + MNXM726902 | cytosol_8 | - | HLX50_07235 or HLX50_22625 | -
MNXR163020_c8 | MNXM1 + 2 MNXM738702 + MNXM1094296 → 2 MNXM5 + H2O + MNXM1091699 | cytosol_8 | - | - | -
MNXR163017_c8 | MNXM1094297 + MNXM1091699 → H2O + MNXM107 + MNXM1091709 | cytosol_8 | - | HLX50_07795 | -
MNXR162568_c8_r | MNXM5 + MNXM6020 → MNXM1 + MNXM738702 + MNXM1091872 | cytosol_8 | - | HLX50_10105 | -
MNXR159063_c8 | MNXM727276 + MNXM1091872 → MNXM1104266 + MNXM1092837 | cytosol_8 | - | HLX50_12035 | -
MNXR153840_c8 | MNXM1092837 → MNXM1 + MNXM1104631 | cytosol_8 | - | - | -
MNXR163022_c8 | MNXM1 + MNXM738702 + 2 MNXM1094296 → MNXM5 + 2 MNXM1094298 | cytosol_8 | - | HLX50_04210 or HLX50_04215 or HLX50_05265 | -
MNXR163023_c8 | MNXM1 + MNXM738702 + 2 MNXM1094298 → MNXM5 + 2 MNXM1094297 | cytosol_8 | - | HLX50_04210 | -
MNXR162571_c8_r | MNXM5 + MNXM6018 → MNXM1 + MNXM738702 + MNXM1091917 | cytosol_8 | - | HLX50_10105 | -
MNXR159060_c8 | MNXM727276 + MNXM1091917 → MNXM1104266 + MNXM1092827 | cytosol_8 | - | HLX50_12035 | -
MNXR152004_c8 | MNXM1 + MNXM738702 + MNXM731472 → MNXM5 + MNXM1107410 | cytosol_8 | - | HLX50_21150 | -
MNXR140928_c8 | MNXM3 + MNXM1107671 + MNXM1107410 → MNXM1 + MNXM9 + MNXM40333 + MNXM1446 | cytosol_8 | - | HLX50_07510 | -
MNXR195387_c8 | MNXM1 + 8 MNXM83 + MNXM1103344 → 8 MNXM11 + MNXM1137672 | cytosol_8 | - | HLX50_21150 | -
MNXR146667_c8 | H2O + MNXM1137672 → MNXM1 + MNXM9 + MNXM733031 | cytosol_8 | - | - | -
MNXR105091_c8 | 2 MNXM1 + H2O + MNXM733673 → MNXM13 + 2 MNXM729302 + MNXM69 | cytosol_8 | - | HLX50_03975 or HLX50_04270 or HLX50_04680 or HLX50_22380 | -
MNXR104361_c8 | MNXM737787 + MNXM69 → MNXM29 + MNXM392 | cytosol_8 | - | HLX50_19660 | -
MNXR100352_c8 | MNXM735438 + H2O + MNXM29 → MNXM732620 + MNXM729302 + MNXM69 | cytosol_8 | - | HLX50_01620 and HLX50_08500 and HLX50_08505 | -
MNXR146538_c8 | MNXM732620 + MNXM741334 → 2 H2O + MNXM729076 | cytosol_8 | - | HLX50_14025 or HLX50_16305 | -
MNXR100450_c8 | MNXM3 + MNXM29 + MNXM735669 → MNXM1 + MNXM9 + MNXM40333 + MNXM490899 | cytosol_8 | - | HLX50_04615 or HLX50_04970 or HLX50_06045 or HLX50_06050 or HLX50_09125 or HLX50_22705 | -
MNXR105140_c8 | 4 MNXM1 + MNXM414 → 4 MNXM13 + MNXM735625 | cytosol_8 | - | HLX50_10080 or HLX50_20130 | -
MNXR190830_c8 | 2 MNXM1102072 + MNXM735625 → 2 MNXM13 + 2 MNXM1103313 + 2 MNXM738804 + MNXM351 | cytosol_8 | - | HLX50_21145 | -
MNXR188373_c8 | H2O + MNXM3 + MNXM738804 → MNXM11 + MNXM9 + MNXM1102072 | cytosol_8 | - | HLX50_00165 or HLX50_06760 or HLX50_10440 or HLX50_14710 or HLX50_22725 | -
MNXR152974_c8 | MNXM1102072 + MNXM726864 → MNXM1140 + MNXM733831 | cytosol_8 | - | HLX50_06125 | -
MNXR152974_c8_r | MNXM1140 + MNXM733831 → MNXM1102072 + MNXM726864 | cytosol_8 | - | HLX50_06125 | -
MNXR190674_c8 | MNXM1102072 + MNXM2178 → MNXM1 + MNXM1102167 + MNXM509 | cytosol_8 | - | HLX50_06125 | -
MNXR108046_c8_r | MNXM1 + H2O + MNXM957 → MNXM1714 | cytosol_8 | - | HLX50_06175 | -
MNXR108046_c8 | MNXM1714 → MNXM1 + H2O + MNXM957 | cytosol_8 | - | - | -
MNXR190644_c8_r | MNXM1 + MNXM9 + MNXM40333 + MNXM1104679 → MNXM3 + 2 MNXM1105731 | cytosol_8 | - | HLX50_02020 or HLX50_12735 or HLX50_16770 or HLX50_21315 | -
MNXR95697_c8 | MNXM1105731 + MNXM161 → MNXM23 + MNXM366 | cytosol_8 | - | HLX50_03825 or HLX50_04960 | -
MNXR103355_c8 | MNXM735438 + H2O + MNXM366 → MNXM732620 + MNXM729302 + MNXM161 | cytosol_8 | - | HLX50_22350 | -
MNXR95693_c8_r | MNXM1105731 → MNXM1105732 | cytosol_8 | - | HLX50_02020 or HLX50_18905 | -
MNXR190109_c8 | MNXM3 + MNXM1105935 → MNXM1 + MNXM40333 + MNXM1105999 | cytosol_8 | - | HLX50_23500 or (HLX50_12185 and HLX50_12190) or (HLX50_20740 and HLX50_20745) | -
MNXR111765_c8 | MNXM1105999 → MNXM1105798 | cytosol_8 | - | HLX50_24655 | -
MNXR111765_c8_r | MNXM1105798 → MNXM1105999 | cytosol_8 | - | HLX50_07205 or HLX50_08110 | -
MNXR95804_c8_r | MNXM1105999 → MNXM1105998 | cytosol_8 | - | HLX50_06125 | -
MNXR95804_c8 | MNXM1105998 → MNXM1105999 | cytosol_8 | - | HLX50_06125 | -
MNXR97428_c8_r | MNXM1 + MNXM465 → H2O + MNXM252 | cytosol_8 | - | HLX50_09930 or HLX50_22870 | -
MNXR97418_c8 | MNXM232 + MNXM252 → MNXM191 + MNXM235 | cytosol_8 | - | HLX50_07530 | -
MNXR188600_c8_r | MNXM1104453 + MNXM235 → MNXM11 + MNXM1103557 | cytosol_8 | - | HLX50_02750 | -
MNXR97425_c8 | MNXM737340 + MNXM252 → MNXM25 + MNXM235 | cytosol_8 | - | HLX50_08410 | -
MNXR97428_c8 | H2O + MNXM252 → MNXM1 + MNXM465 | cytosol_8 | - | HLX50_01620 or HLX50_15625 | -
MNXR106443_c8_r | MNXM20 + 2 MNXM1 + MNXM738702 → MNXM5 + H2O + MNXM770 | cytosol_8 | - | HLX50_09930 or HLX50_22870 | -
MNXR188806_c8_r | MNXM5 + MNXM4930 → MNXM1 + MNXM738702 + MNXM1093448 | cytosol_8 | - | HLX50_10105 | -
MNXR97797_c8_r | MNXM1 + MNXM738702 + MNXM2124 → MNXM5 + MNXM694 | cytosol_8 | - | HLX50_09930 or HLX50_22870 | -
MNXR104378_c8_r | MNXM5 + MNXM602 → MNXM1 + MNXM738702 + MNXM611 | cytosol_8 | - | HLX50_15205 | -
MNXR99877_c8_r | MNXM1 + MNXM738702 + MNXM77 → MNXM5 + MNXM66 | cytosol_8 | - | - | -
MNXR188864_c8_r | MNXM5 + MNXM727276 + MNXM172 → MNXM1 + MNXM738702 + MNXM1104774 | cytosol_8 | - | - | -
MNXR188878_c8_r | MNXM9 + MNXM1104774 + MNXM40333 → MNXM25 + MNXM727276 + MNXM3 | cytosol_8 | - | HLX50_22890 | -
MNXR95256_c8 | MNXM3 + MNXM730 → MNXM40333 + MNXM1384 | cytosol_8 | - | - | -
MNXR95450_c8_r | 2 MNXM40333 → MNXM3 + MNXM728294 | cytosol_8 | - | HLX50_20565 | -
MNXR154384_c8 | MNXM727276 + MNXM3 + MNXM1092439 → MNXM11 + MNXM728294 + MNXM6020 | cytosol_8 | - | HLX50_20295 | -
MNXR162545_c8 | H2O + MNXM6020 → MNXM1 + MNXM727276 + MNXM1092439 | cytosol_8 | - | HLX50_06460 | -
MNXR100113_c8_r | 2 MNXM1 + MNXM738702 + MNXM1406 → MNXM5 + H2O + MNXM1378 | cytosol_8 | - | - | -
MNXR111060_c8 | MNXM8 + H2O + MNXM1378 → 2 MNXM1 + MNXM10 + MNXM1406 | cytosol_8 | - | HLX50_22065 | -
MNXR157861_c8_r | MNXM1 + MNXM29 + MNXM738068 → H2O + MNXM1093058 | cytosol_8 | - | none (spontaneous) | -
MNXR157861_c8 | H2O + MNXM1093058 → MNXM1 + MNXM29 + MNXM738068 | cytosol_8 | - | HLX50_15625 | -
MNXR157872_c8_r | MNXM1 + MNXM29 + MNXM1106762 → H2O + MNXM1093060 | cytosol_8 | - | - | -
MNXR157872_c8 | H2O + MNXM1093060 → MNXM1 + MNXM29 + MNXM1106762 | cytosol_8 | - | HLX50_06125 | -
MNXR191131_c8_r | 2 MNXM1106762 → H2O + MNXM729832 | cytosol_8 | - | HLX50_23985 | -
MNXR191132_c8_r | H2O + MNXM729832 → 2 MNXM1106761 | cytosol_8 | - | - | -
MNXR191131_c8 | H2O + MNXM729832 → 2 MNXM1106762 | cytosol_8 | - | HLX50_24845 | -
MNXR157881_c8_r | MNXM1 + MNXM29 + MNXM741664 → H2O + MNXM1093062 | cytosol_8 | - | - | -
MNXR157881_c8 | H2O + MNXM1093062 → MNXM1 + MNXM29 + MNXM741664 | cytosol_8 | - | HLX50_16305 | -
MNXR157886_c8_r | MNXM1 + MNXM29 + MNXM76 → H2O + MNXM1093063 | cytosol_8 | - | HLX50_22870 | -
MNXR157886_c8 | H2O + MNXM1093063 → MNXM1 + MNXM29 + MNXM76 | cytosol_8 | - | HLX50_13325 | -
MNXR100482_c8_r | MNXM1 + MNXM60 → MNXM13 + H2O | cytosol_8 | - | HLX50_08045 | -
MNXR100734_c8_r | MNXM1 + MNXM738702 + MNXM361 → MNXM5 + MNXM353 | cytosol_8 | - | - | -
MNXR104599_c8 | MNXM353 + MNXM1094062 → MNXM737787 + MNXM1334 | cytosol_8 | - | HLX50_09710 | -
MNXR104846_c8 | H2O + MNXM1334 → MNXM142 + MNXM9 | cytosol_8 | - | - | -
MNXR104833_c8 | MNXM142 → MNXM29 + MNXM75 | cytosol_8 | - | HLX50_22570 | -
MNXR188698_c8 | MNXM3 + MNXM29 + MNXM1104549 → MNXM1 + MNXM9 + MNXM40333 + MNXM1104522 | cytosol_8 | - | HLX50_01270 | -
MNXR188698_c8_r | MNXM1 + MNXM9 + MNXM40333 + MNXM1104522 → MNXM3 + MNXM29 + MNXM1104549 | cytosol_8 | - | HLX50_16010 | -
MNXR123321_c8_r | MNXM29 + MNXM734590 → MNXM1802 | cytosol_8 | - | none (spontaneous) | -
MNXR123321_c8 | MNXM1802 → MNXM29 + MNXM734590 | cytosol_8 | - | - | -
MNXR137145_c8_r | MNXM29 + MNXM1107821 → H2O + MNXM8664 | cytosol_8 | - | HLX50_06125 | -
MNXR137145_c8 | H2O + MNXM8664 → MNXM29 + MNXM1107821 | cytosol_8 | - | HLX50_06125 | -
MNXR192440_c8 | H2O + MNXM1107821 → MNXM729302 + MNXM1108206 | cytosol_8 | - | HLX50_19195 | -
MNXR153021_c8 | H2O + MNXM3 + MNXM37 + MNXM1108206 → MNXM1 + MNXM11 + MNXM728294 + MNXM741173 + MNXM1107821 | cytosol_8 | - | HLX50_06480 | -
MNXR147400_c8_r | MNXM1 + MNXM1108206 + MNXM737312 → MNXM696 + MNXM46 | cytosol_8 | - | - | -
MNXR188627_c8 | MNXM1103553 + MNXM46 → MNXM13 + MNXM73 + MNXM1103285 | cytosol_8 | - | HLX50_07905 or HLX50_09220 or HLX50_19615 | -
MNXR146324_c8 | MNXM1103285 + MNXM741333 → H2O + MNXM729075 + MNXM436 | cytosol_8 | - | HLX50_09725 | -
MNXR153326_c8_r | MNXM40333 + MNXM436 → MNXM3 + MNXM736654 | cytosol_8 | - | HLX50_03905 | -
MNXR154387_c8 | MNXM727276 + MNXM3 + MNXM1092437 → MNXM11 + MNXM728294 + MNXM6018 | cytosol_8 | - | HLX50_20295 | -
MNXR162548_c8 | H2O + MNXM6018 → MNXM1 + MNXM727276 + MNXM1092437 | cytosol_8 | - | HLX50_06460 | -
MNXR101242_c8_r | MNXM1 + MNXM738702 + MNXM2124 → MNXM5 + MNXM737787 | cytosol_8 | - | HLX50_02140 | -
MNXR103266_c8 | MNXM737787 + MNXM4507 → MNXM1 + MNXM1103302 + MNXM7659 | cytosol_8 | - | HLX50_24175 | -
MNXR102137_c8_r | MNXM1 + MNXM9 + MNXM732471 → MNXM741175 + MNXM138 | cytosol_8 | - | - | -
MNXR192558_c8 | MNXM1108206 + MNXM138 → MNXM1 + MNXM9 + MNXM465 | cytosol_8 | - | HLX50_16785 | -
MNXR160665_c8_r | 2 MNXM1 + MNXM1093965 → MNXM741664 | cytosol_8 | - | HLX50_08260 | -
MNXR160665_c8 | MNXM741664 → 2 MNXM1 + MNXM1093965 | cytosol_8 | - | HLX50_19360 or (HLX50_04750 and HLX50_19360) or (HLX50_19350 and HLX50_19355 and HLX50_19360) | -
MNXR106886_c8_r | MNXM1 + MNXM162989 → MNXM114 | cytosol_8 | - | - | -
MNXR106886_c8 | MNXM114 → MNXM1 + MNXM162989 | cytosol_8 | - | HLX50_20470 | -
MNXR189886_c8_r | MNXM1 + MNXM1105881 + MNXM1102128 → H2O + MNXM1104529 | cytosol_8 | - | HLX50_07205 or HLX50_17420 or HLX50_23655 | -
MNXR146653_c8 | MNXM73 + MNXM1104529 → MNXM9 + MNXM731472 | cytosol_8 | - | HLX50_20120 | -
MNXR190121_c8_r | MNXM9 + MNXM1106047 → H2O + MNXM73 + MNXM1105881 | cytosol_8 | - | HLX50_07205 or HLX50_08110 | -
MNXR190121_c8 | H2O + MNXM73 + MNXM1105881 → MNXM9 + MNXM1106047 | cytosol_8 | - | HLX50_07205 or HLX50_08110 | -
MNXR103226_c8_r | MNXM9 + MNXM1365 → MNXM73 + MNXM1265 | cytosol_8 | - | HLX50_20300 | -
MNXR103226_c8 | MNXM73 + MNXM1265 → MNXM9 + MNXM1365 | cytosol_8 | - | HLX50_12200 | -
MNXR96709_c8 | MNXM1365 → MNXM9 + MNXM337 | cytosol_8 | - | HLX50_16180 | -
MNXR95440_c8 | MNXM337 + MNXM37 → MNXM741173 + MNXM1458 | cytosol_8 | - | HLX50_04645 or HLX50_05235 | -
MNXR95436_c8 | MNXM1458 → MNXM1 + MNXM23 + MNXM421 | cytosol_8 | - | HLX50_19485 | -
MNXR105149_c8_r | MNXM1 + MNXM9 + MNXM40333 + MNXM1122 → MNXM3 + MNXM60 + MNXM117 | cytosol_8 | - | - | -
MNXR105149_c8 | MNXM3 + MNXM60 + MNXM117 → MNXM1 + MNXM9 + MNXM40333 + MNXM1122 | cytosol_8 | - | HLX50_21980 or (HLX50_21980 and HLX50_21985) | -
MNXR100493_c8_r | 2 MNXM1 + MNXM58 → 2 MNXM735438 + MNXM124865 | cytosol_8 | - | - | -
MNXR104382_c8 | MNXM124865 + MNXM820 → MNXM25 + MNXM1 + MNXM123 | cytosol_8 | - | HLX50_19265 | -
MNXR145603_c8 | MNXM123 + MNXM733156 → MNXM738804 + MNXM1103841 | cytosol_8 | - | HLX50_18850 | -
MNXR101474_c8 | H2O + MNXM738804 → MNXM729302 + MNXM159 + MNXM652 | cytosol_8 | - | HLX50_10385 and HLX50_10380 and HLX50_19685 | -
MNXR104383_c8 | MNXM652 + MNXM820 → MNXM25 + MNXM1 + MNXM738804 | cytosol_8 | - | HLX50_19265 | -
MNXR154657_c8_r | MNXM29 + MNXM738804 → H2O + MNXM1093061 | cytosol_8 | - | HLX50_04650 | -
MNXR154657_c8 | H2O + MNXM1093061 → MNXM29 + MNXM738804 | cytosol_8 | - | HLX50_06125 or HLX50_07235 or HLX50_15100 or HLX50_21895 or HLX50_22625 or (HLX50_12565 and HLX50_15100 and HLX50_20145) | -
MNXR154646_c8_r | MNXM29 + MNXM1108206 → H2O + MNXM731368 | cytosol_8 | - | HLX50_06125 | -
MNXR154646_c8 | H2O + MNXM731368 → MNXM29 + MNXM1108206 | cytosol_8 | - | HLX50_06125 | -
MNXR96085_c8 | MNXM3 + MNXM1108206 → MNXM40333 + MNXM1177 | cytosol_8 | - | HLX50_19530 | -
MNXR96085_c8_r | MNXM40333 + MNXM1177 → MNXM3 + MNXM1108206 | cytosol_8 | - | HLX50_23800 | -
MNXR154806_c8 | MNXM735438 + H2O + MNXM1108206 → MNXM732620 + MNXM729302 + MNXM46 | cytosol_8 | - | HLX50_16305 or (HLX50_16300 and HLX50_16305) | -
MNXR103099_c8 | MNXM3 + MNXM46 → MNXM13 + MNXM40333 + MNXM73 | cytosol_8 | - | HLX50_07840 | -
MNXR190581_c8_r | MNXM40333 + MNXM1103285 → MNXM728294 + MNXM1103553 | cytosol_8 | - | HLX50_08290 | -
MNXR189646_c8 | H2O + MNXM1103553 → MNXM1 + MNXM397 + MNXM39 | cytosol_8 | - | HLX50_22570 | -
MNXR151842_c8 | 3 H2O + MNXM397 → 2 MNXM1 + 3 MNXM9 + MNXM730300 | cytosol_8 | - | HLX50_15625 | -
MNXR151400_c8 | MNXM730300 → MNXM734590 + MNXM728662 | cytosol_8 | - | HLX50_07785 | -
MNXR140386_c8 | MNXM421 + MNXM728662 → H2O + MNXM722728 | cytosol_8 | - | HLX50_01620 or HLX50_15625 | -
MNXR145237_c8 | MNXM3 + MNXM728662 → MNXM1 + MNXM728294 + MNXM727068 | cytosol_8 | - | HLX50_22870 | -
MNXR151976_c8 | MNXM421 + MNXM727068 → MNXM11 + MNXM722728 | cytosol_8 | - | HLX50_01620 or HLX50_15625 | -
MNXR100060_c8 | MNXM8 + H2O + MNXM734590 → 2 MNXM1 + MNXM10 + MNXM222 | cytosol_8 | - | HLX50_22075 | -
MNXR100338_c8 | MNXM735438 + MNXM222 → MNXM732620 + MNXM69 | cytosol_8 | - | HLX50_01620 and HLX50_08500 and HLX50_08505 | -
MNXR100339_c8 | MNXM232 + MNXM222 → MNXM191 + MNXM69 | cytosol_8 | - | HLX50_15625 | -
MNXR100340_c8 | MNXM509 + MNXM222 → MNXM223 + MNXM69 | cytosol_8 | - | HLX50_01620 and HLX50_08500 and HLX50_08505 | -
MNXR100341_c8 | MNXM2178 + MNXM222 → MNXM558 + MNXM69 | cytosol_8 | - | HLX50_07235 or HLX50_22625 | -
MNXR103332_c8_r | MNXM142 + MNXM9 → H2O + MNXM1492 | cytosol_8 | - | HLX50_20300 | -
MNXR192418_c8 | H2O + MNXM397 → MNXM1 + MNXM11 + MNXM1107940 | cytosol_8 | - | - | -
MNXR151449_c8 | H2O + MNXM1107940 → MNXM9 + MNXM730300 | cytosol_8 | - | - | -
MNXR99616_c8_r | MNXM618 + MNXM39 → MNXM291 + MNXM738242 | cytosol_8 | - | - | -
MNXR99616_c8 | MNXM291 + MNXM738242 → MNXM618 + MNXM39 | cytosol_8 | - | HLX50_01680 or HLX50_10425 | -
MNXR188167_c8 | 3 H2O + MNXM1103553 → 2 MNXM1 + MNXM11 + MNXM39 + MNXM1103734 | cytosol_8 | - | HLX50_18075 | -
MNXR188173_c8 | MNXM3 + MNXM1103553 → MNXM1 + MNXM728294 + MNXM1561 | cytosol_8 | - | none (spontaneous) | -
MNXR188101_c8 | H2O + MNXM1561 → MNXM11 + MNXM1103553 | cytosol_8 | - | - | -
MNXR189648_c8 | MNXM1103553 → MNXM11 + MNXM731192 | cytosol_8 | - | HLX50_22870 | -
MNXR189614_c8 | H2O + MNXM731192 → MNXM1 + MNXM1101285 | cytosol_8 | - | - | -
MNXR188537_c8 | H2O + MNXM1103553 → MNXM1 + MNXM9 + MNXM1103285 | cytosol_8 | - | HLX50_07995 or HLX50_19460 | -
MNXR188119_c8_r | MNXM40333 + MNXM1103285 → MNXM3 + MNXM1101285 | cytosol_8 | - | HLX50_19515 | -
MNXR154390_c8 | MNXM727276 + MNXM3 + MNXM1092443 → MNXM11 + MNXM728294 + MNXM1092444 | cytosol_8 | - | HLX50_20295 | -
MNXR162551_c8 | H2O + MNXM1092444 → MNXM1 + MNXM727276 + MNXM1092443 | cytosol_8 | - | HLX50_06460 | -
MNXR154392_c8 | MNXM727276 + MNXM3 + MNXM1092465 → MNXM11 + MNXM728294 + MNXM1092466 | cytosol_8 | - | HLX50_20295 | -
MNXR162552_c8 | H2O + MNXM1092466 → MNXM1 + MNXM727276 + MNXM1092465 | cytosol_8 | - | HLX50_06460 | -
MNXR154404_c8 | MNXM727276 + MNXM3 + MNXM1092433 → MNXM11 + MNXM728294 + MNXM1092434 | cytosol_8 | - | HLX50_09190 and HLX50_22605 | -
MNXR162565_c8 | H2O + MNXM1092434 → MNXM1 + MNXM727276 + MNXM1092433 | cytosol_8 | - | HLX50_10105 | -
MNXR152932_c8 | MNXM727276 + MNXM735018 → MNXM1104774 + MNXM1277 | cytosol_8 | - | HLX50_01620 and HLX50_08500 and HLX50_08505 | -
MNXR100066_c8 | MNXM8 + MNXM1277 → MNXM1 + MNXM10 + MNXM1024 | cytosol_8 | - | HLX50_07905 or HLX50_09220 or HLX50_19615 | -
MNXR190728_c8 | MNXM727276 + MNXM164 + MNXM3 → MNXM11 + MNXM728294 + MNXM1104715 | cytosol_8 | - | - | -
MNXR96667_c8 | MNXM727276 + MNXM3 + MNXM2555 → MNXM11 + MNXM728294 + MNXM727687 | cytosol_8 | - | HLX50_07965 or HLX50_08830 or HLX50_24470 | -
MNXR99148_c8 | MNXM727276 + MNXM3 + MNXM1107981 → MNXM11 + MNXM728294 + MNXM2290 | cytosol_8 | - | HLX50_03260 or HLX50_05145 or HLX50_20295 | -
MNXR96940_c8 | MNXM2290 → MNXM1104173 | cytosol_8 | - | HLX50_09520 | -
MNXR192390_c8_r | MNXM1105762 + MNXM1104173 → MNXM1104283 + MNXM1105936 | cytosol_8 | - | HLX50_19220 or HLX50_21180 | -
MNXR105196_c8 | MNXM1105936 + MNXM733470 → MNXM1105762 + MNXM732308 | cytosol_8 | - | - | -
MNXR154241_c8_r | MNXM1105762 + MNXM1091951 → 2 MNXM1 + MNXM1105936 + MNXM1091952 | cytosol_8 | - | HLX50_07205 | -
MNXR152808_c8_r | MNXM1105762 + MNXM1106007 → MNXM1093479 + MNXM1105936 | cytosol_8 | - | HLX50_07205 or HLX50_08110 or HLX50_17420 | -
MNXR190147_c8_r | MNXM1105762 + MNXM1104781 → MNXM1105936 + MNXM1104531 | cytosol_8 | - | none (spontaneous) | -
MNXR190547_c8 | MNXM735438 + 2 MNXM1104531 → 2 H2O + 2 MNXM1104781 | cytosol_8 | - | HLX50_19220 or HLX50_21180 | -
MNXR105198_c8_r | H2O + MNXM732308 → MNXM147789 | cytosol_8 | - | - | -
MNXR100745_c8_r | MNXM8 + MNXM147789 → MNXM1 + MNXM10 + MNXM147794 | cytosol_8 | - | HLX50_04175 and HLX50_04180 | -
MNXR96940_c8_r | MNXM1104173 → MNXM2290 | cytosol_8 | - | HLX50_07980 | -
MNXR99130_c8 | H2O + MNXM2290 → MNXM1 + MNXM727276 + MNXM1107981 | cytosol_8 | - | HLX50_06460 | -
MNXR190231_c8 | MNXM727276 + MNXM3 + MNXM236 → MNXM11 + MNXM728294 + MNXM1104352 | cytosol_8 | - | HLX50_20295 | -
MNXR151340_c8 | MNXM727276 + MNXM1107708 + MNXM3 → MNXM1105956 + MNXM11 + MNXM728294 | cytosol_8 | - | HLX50_20295 | -
MNXR135910_c8 | MNXM1105956 → MNXM1104783 | cytosol_8 | - | HLX50_01300 | -
MNXR135910_c8_r | MNXM1104783 → MNXM1105956 | cytosol_8 | - | none (spontaneous) | -
MNXR180668_c8 | MNXM1105956 + H2O → MNXM1 + MNXM727276 + MNXM1107708 | cytosol_8 | - | HLX50_03260 or HLX50_05145 or HLX50_20295 | -
MNXR99170_c8 | MNXM727276 + MNXM3 + MNXM739463 → MNXM11 + MNXM728294 + MNXM4868 | cytosol_8 | - | HLX50_20295 | -
MNXR158282_c8 | H2O + MNXM4868 → MNXM1 + MNXM727276 + MNXM739463 | cytosol_8 | - | HLX50_19705 | -
MNXR153482_c8 | MNXM727276 + MNXM3 + MNXM1108069 → MNXM11 + MNXM728294 + MNXM735506 | cytosol_8 | - | HLX50_20295 | -
MNXR153474_c8 | H2O + MNXM735506 → MNXM1 + MNXM727276 + MNXM1108069 | cytosol_8 | - | HLX50_03260 or HLX50_05145 or HLX50_20295 | -
MNXR157256_c8 | MNXM727276 + MNXM3 + MNXM3382 → MNXM11 + MNXM728294 + MNXM733470 | cytosol_8 | - | HLX50_20295 | -
MNXR157244_c8 | H2O + MNXM733470 → MNXM1 + MNXM727276 + MNXM3382 | cytosol_8 | - | HLX50_14990 or HLX50_20295 | -
MNXR191037_c8 | MNXM727276 + MNXM3 + MNXM750 → MNXM11 + MNXM728294 + MNXM1093479 | cytosol_8 | - | HLX50_20295 | -
MNXR191000_c8 | MNXM727276 + MNXM3 + MNXM402 → MNXM11 + MNXM728294 + MNXM1104435 | cytosol_8 | - | - | -
MNXR190982_c8 | H2O + MNXM1104435 → MNXM1 + MNXM727276 + MNXM402 | cytosol_8 | - | HLX50_06460 | -
MNXR195420_c8 | MNXM727276 + MNXM3 + MNXM1137663 → MNXM11 + MNXM728294 + MNXM1104535 | cytosol_8 | - | HLX50_05505 or HLX50_05525 | -
MNXR159055_c8 | MNXM727276 + MNXM1091919 → MNXM1104266 + MNXM1106135 | cytosol_8 | - | HLX50_12035 | -
MNXR159059_c8 | MNXM727276 + MNXM1091888 → MNXM1104266 + MNXM2290 | cytosol_8 | - | HLX50_12035 | -
MNXR159064_c8 | MNXM727276 + MNXM1091902 → MNXM1104266 + MNXM1093138 | cytosol_8 | - | HLX50_12035 | -
MNXR159066_c8 | MNXM727276 + MNXM1091890 → MNXM1104266 + MNXM1094273 | cytosol_8 | - | HLX50_12035 | -
MNXR159068_c8 | MNXM727276 + MNXM1091910 → MNXM1104266 + MNXM1093136 | cytosol_8 | - | - | -
MNXR159069_c8 | MNXM727276 + MNXM1091889 → MNXM1104266 + MNXM1094270 | cytosol_8 | - | HLX50_01095 | -
MNXR155395_c8 | MNXM1094270 → MNXM1104173 | cytosol_8 | - | HLX50_21775 | -